Transport, Endoplasmic Reticular in Komagataella phaffii GS115
Subsystem of modelPP_EST (edkerk/pcSecYeastSpecies), a genome-scale metabolic model of Komagataella phaffii GS115. It holds 15 reactions.
The model file names no subsystems; reactions are grouped by the subsystem or pathway that their identifiers have in BiGG, VMH, KEGG or MetaCyc, so a group may be only a fragment of its pathway.

1. Glucose transport into ER
   D-Glucose [cytoplasm] <-> D-Glucose [endoplasmic reticulum]

2. mannose efflux from endoplasmic reticulum
   D-Mannose [endoplasmic reticulum] -> D-Mannose [cytoplasm]

3. dolichol phosphate endoplasmic reticular transport via proton symport
   H+ [cytoplasm] + Dolichyl phosphate [cytoplasm] <-> Dolichyl phosphate [endoplasmic reticulum] + H+ [endoplasmic reticulum]

4. mannan endoplasmic reticulum transport via diffusion
   Mannan [cytoplasm] <-> Mannan [endoplasmic reticulum]

5. Pytosphingosine 1-phosphate transport into ER
   Phytosphingosine 1-phosphate [cytoplasm] -> Phytosphingosine 1-phosphate [endoplasmic reticulum]

6. sph1p transport
   Sphinganine 1-phosphate [cytoplasm] -> Sphinganine 1-phosphate [endoplasmic reticulum]

7. Ergosterol transport, ER
   Ergosterol [endoplasmic reticulum] <-> Ergosterol [cytoplasm]

8. Ergosta-5,6,22,24,(28)-tetraen-3beta-ol endoplamic reticular transport
   Ergosta-5,7,22,24,(28)-tetraen-3beta-ol [cytoplasm] <-> Ergosta-5,7,22,24,(28)-tetraen-3beta-ol [endoplasmic reticulum]

9. H2O endoplasmic reticulum transport
   H2O [cytoplasm] <-> H2O [endoplasmic reticulum]

10. O2  transport, endoplasmic reticulum
   Oxygen [cytoplasm] <-> Oxygen [endoplasmic reticulum]

11. Squalene-2,3-epoxide endoplamic reticular transport
   (S)-2,3-Epoxysqualene [endoplasmic reticulum] <-> (S)-2,3-Epoxysqualene [cytoplasm]

12. squalene endoplamic reticular transport
   Squalene [cytoplasm] <-> Squalene [endoplasmic reticulum]

13. COA transporter, endoplasmic reticulum
   CoA [endoplasmic reticulum] <-> CoA [cytoplasm]

14. h2o2 transport (diffusion)
   H2O2 [endoplasmic reticulum] <-> H2O2 [cytoplasm]

15. H+ transport to ER
   H+ [cytoplasm] <-> H+ [endoplasmic reticulum]